One subsystem of KBase model GCF_000284155.1, a genome-scale metabolic model of Rickettsia australis str. Cutlack: 9 reactions.
The model file names no subsystems; reactions are grouped by the subsystem or pathway that their identifiers have in BiGG, VMH, KEGG or MetaCyc, so a group may be only a fragment of its pathway.

1. 1-(5-phospho-D-ribosyl)-ATP:diphosphate phospho-alpha-D-ribosyl-transferase, EC 2.4.2.17
   ATP + PRPP -> PPi + H+ + Phosphoribosyl-ATP  (cytosol)

2. Phosphoribosyl-ATP pyrophosphohydrolase, EC 3.6.1.31
   H2O + Phosphoribosyl-ATP -> PPi + 2 H+ + Phosphoribosyl-AMP  (cytosol)

3. 1-(5-phospho-D-ribosyl)-AMP 1,6-hydrolase, EC 3.5.4.19
   H2O + Phosphoribosyl-AMP -> phosphoribosylformiminoaicar-phosphate  (cytosol)

4. N-(5'-Phospho-D-ribosylformimino)-5-amino-1- (5''-phospho-D-ribosyl)-4-imidazolecarboxamide ketol-isomerase, EC 5.3.1.16
   H+ + phosphoribosylformiminoaicar-phosphate -> phosphoribulosylformimino-AICAR-phosphate  (cytosol)

5. Imidazole-glycerol-3-phosphate synthase, EC 2.4.2.-, 4.1.3.-, 4.3.2.10
   L-Glutamine + phosphoribulosylformimino-AICAR-phosphate -> L-Glutamate + 2 H+ + D-erythro-imidazol-glycerol-phosphate + AICAR  (cytosol)

6. 5-Amino-2-oxopentanoate:2-oxoglutarate aminotransferase, EC 2.6.1.9
   L-Glutamate + imidazole acetol-phosphate -> 2-Oxoglutarate + L-histidinol-phosphate  (cytosol)

7. L-Histidinol-phosphate phosphohydrolase, EC 3.1.3.15
   H2O + L-histidinol-phosphate -> Phosphate + L-Histidinol  (cytosol)

8. L-Histidinol:NAD+ oxidoreductase, EC 1.1.1.23
   H2O + 2 NAD + L-Histidinol -> 2 NADH + 3 H+ + L-Histidine  (cytosol)

9. D-erythro-1-(Imidazol-4-yl)glycerol 3-phosphate hydro-lyase, EC 4.2.1.19
   D-erythro-imidazol-glycerol-phosphate -> H2O + imidazole acetol-phosphate  (cytosol)

Subsystem: Histidine metabolism